AGORA2 Salmonella enterica subsp enterica serovar Newport str SH111077: Squalene and cholesterol synthesis
Organism: Salmonella enterica subsp enterica serovar Newport str SH111077
4 reactions and 7 genes.

1. Diphosphomevalonate Decarboxylase, Cytosol (DPMVDc)
   (R)-5-Diphosphomevalonate + ATP -> ADP + Carbon dioxide + Isopentenyl diphosphate + hydrogenphosphate  (cytosol)
   Genes: WP_001750989.1

2. Isopentenyl-Diphosphate D-Isomerase (IPDDI), EC 5.3.3.2
   Isopentenyl diphosphate <-> Dimethylallyl diphosphate  (cytosol)
   Genes: G206_RS40050 or WP_000133994.1

3. (2E,6E)-farnesyl-diphosphate diphosphate-lyase(alpha-farnesene-forming) (FDPDPL)
   Farnesyl diphosphate <-> alpha-Farnesene + Diphosphate  (cytosol)
   Genes: WP_000918456.1 or G206_RS37870

4. Mevalonate Kinase (ATP) Cytosol (MEVK1c)
   ATP + (R)-mevalonate -> (R)-5-phosphonatomevalonate(3-) + ADP + proton  (cytosol)
   Genes: G206_RS41835 or WP_001219276.1

Genes: WP_001750989.1, WP_000918456.1, G206_RS37870, G206_RS40050, WP_000133994.1, G206_RS41835, WP_001219276.1